2702.348 (emmamglass/Gardnerella_Pangenome): Transport
Organism: Gardnerella vaginalis
32 reactions.
The model file names no subsystems; reactions are grouped by the subsystem or pathway that their identifiers have in BiGG, VMH, KEGG or MetaCyc, so a group may be only a fragment of its pathway.

1. Potassium uptake (rxn05206_c), EC 1.A.1.-.-
   K+ [extracellular] ⇌ K+ [cytosol]

2. Nitrite Reductase (rxn13734_c), EC 1.7.2.2
   H+ [extracellular] + Nitrite [extracellular] + 3 methymenaquinol 7 [extracellular] ⇌ 3 methylmenaquinone 7 [cytosol] + 2 H2O [cytosol] + NH3 [cytosol]

3. Co(III) Reductase: S. oneidensis (rxn13679_c)
   2 Co3+ [extracellular] + methymenaquinol 7 [extracellular] ⇌ 2 H+ [cytosol] + 2 Co2+ [cytosol] + methylmenaquinone 7 [cytosol]

4. cobalt (Co+2) transport out via proton antiport (periplasm) (rxn08240_c)
   H+ [extracellular] + Co2+ [extracellular] ⇌ H+ [cytosol] + Co2+ [cytosol]

5. magnesium transport in/out via permease (no H+) (rxn05616_c), EC 1.A.35.-.-
   Mg [extracellular] ⇌ Mg [cytosol]

6. magnesium (Mg+2) transport in/out via proton antiport (periplasm) (rxn08921_c)
   2 H+ [extracellular] + Mg [extracellular] ⇌ 2 H+ [cytosol] + Mg [cytosol]

7. calcium transport in/out via proton antiporter (rxn05514_c), EC 2.A.19.-.-
   Ca2+ [extracellular] + H+ [extracellular] ⇌ Ca2+ [cytosol] + H+ [cytosol]

8. Transport of dethiobiotin, mitochondrial (rxn13121_c)
   Dethiobiotin [extracellular] ⇌ Dethiobiotin [cytosol]

9. Mitochondrial thiamine pyrophosphate carrier 1 (rxn13096_c)
   TPP [extracellular] ⇌ TPP [cytosol]

10. 3Mop Reversible Trasport (rxn11317_c)
   3MOP [extracellular] ⇌ 3MOP [cytosol]

11. Intracellular_FADH2_transport (rxn31570_c)
   FADH2 [extracellular] ⇌ FADH2 [cytosol]

12. manganese transport in via proton symport (rxn05618_c), EC 2.A.55.-.-
   Mn2+ [extracellular] + H+ [extracellular] ⇌ Mn2+ [cytosol] + H+ [cytosol]

13. Light_rxn_1 (rxn31584_c)
   2 NADPH [cytosol] + O2 [cytosol] + 14 H+ [cytosol] → 2 H2O [extracellular] + 2 NADP [cytosol] + 12 H+ [extracellular]

14. Cotransport of L-histidine and H+ (rxn44825_c)
   2 H+ [extracellular] + 2 L-Histidine [extracellular] ⇌ 2 H+ [cytosol] + 2 L-Histidine [cytosol]

15. Cotransport of L-leucine and H+ (rxn46214_c)
   2 H+ [extracellular] + 2 L-Leucine [extracellular] ⇌ 2 H+ [cytosol] + 2 L-Leucine [cytosol]

16. Cotransport of L-alanine and H+ (rxn47859_c)
   2 L-Alanine [extracellular] + 2 H+ [extracellular] ⇌ 2 L-Alanine [cytosol] + 2 H+ [cytosol]

17. Cotransport of L-methionine and H+ (rxn47471_c)
   2 L-Methionine [extracellular] + 2 H+ [extracellular] ⇌ 2 L-Methionine [cytosol] + 2 H+ [cytosol]

18. L-Valine Transport In Via Sodium Symport (rxn05242_c)
   L-Valine [extracellular] + Na+ [extracellular] ⇌ L-Valine [cytosol] + Na+ [cytosol]

19. L-threonine  via sodium symport (rxn10186_c)
   L-Threonine [extracellular] + Na+ [extracellular] ⇌ L-Threonine [cytosol] + Na+ [cytosol]

20. Aspartate:Na+ symporter (rxn34357_c)
   L-Aspartate [extracellular] + Na+ [extracellular] ⇌ L-Aspartate [cytosol] + Na+ [cytosol]

21. Cotransport of L-glycine and H+ (rxn42058_c)
   2 Glycine [extracellular] + 2 H+ [extracellular] ⇌ 2 Glycine [cytosol] + 2 H+ [cytosol]

22. sodium independent glutamine/arginine exchange (rxn27379_c)
   L-Arginine [extracellular] + L-Glutamine [extracellular] ⇌ L-Arginine [cytosol] + L-Glutamine [cytosol]

23. Cotransport of L-phenylalanine and H+ (rxn40745_c)
   2 L-Phenylalanine [extracellular] + 2 H+ [extracellular] ⇌ 2 L-Phenylalanine [cytosol] + 2 H+ [cytosol]

24. Trans-Rxnbwi-115362.Ce.Maizeexp.Asn_Asn (rxn05220_c)
   L-Asparagine [extracellular] ⇌ L-Asparagine [cytosol]

25. Chloride/Proton Antiport (rxn08233_c)
   2 Cl- [extracellular] + H+ [extracellular] ⇌ H+ [cytosol] + 2 Cl- [cytosol]

26. - (rxn32502_c)
   L-Glutamate [extracellular] + L-Proline [extracellular] ⇌ L-Glutamate [cytosol] + L-Proline [cytosol]

27. L-isoleucine transport via diffusion (extracellular to periplasm) (rxn08747_c)
   L-Isoleucine [extracellular] ⇌ L-Isoleucine [cytosol]

28. Cotransport of L-serine and H+ (rxn42988_c)
   2 L-Serine [extracellular] + 2 H+ [extracellular] ⇌ 2 L-Serine [cytosol] + 2 H+ [cytosol]

29. Trans-Rxnbwi-115637.Ce.Maizeexp.Tyr_Tyr (rxn05301_c), EC 2.A.3.1.-
   L-Tyrosine [extracellular] + H+ [extracellular] ⇌ H+ [cytosol] + L-Tyrosine [cytosol]

30. L-lysine transport via diffusion (extracellular to periplasm) (rxn08856_c)
   L-Lysine [extracellular] ⇌ L-Lysine [cytosol]

31. Cotransport of L-cysteine and H+ (rxn47074_c)
   2 H+ [extracellular] + 2 L-Cysteine [extracellular] ⇌ 2 H+ [cytosol] + 2 L-Cysteine [cytosol]

32. Trans-Rxnbwi-115637.Ce.Maizeexp.Trp_Trp (rxn05663_c), EC 2.A.3.1.-
   L-Tryptophan [extracellular] + H+ [extracellular] ⇌ L-Tryptophan [cytosol] + H+ [cytosol]